Fatty acid oxidation in Homo sapiens (part 2 of 3)
Subsystem of blankName (QuantitativeBiology/ai-hackathon-humangem), a genome-scale metabolic model of Homo sapiens. It holds 441 reactions and 70 genes.

153. Fatty Acid Beta Oxidation (C18:4->C16:4), Mitochondrial
   (6Z,9Z,12Z,15Z)-octadecatetraenoyl-CoA + CoA + FAD + H2O + NAD+ -> acetyl-CoA + FADH2 + H+ + NADH + 4,7,10,13-Hexadecatetraenoyl Coenzyme A  (mitochondria)
   Genes: ACADVL and HADHA and HADHB
   Evidence: PMID 20195903, 20490924, 17143551

154. Fatty Acid Beta Oxidation (C16:4->C16:5), Mitochondrial
   FAD + 4,7,10,13-Hexadecatetraenoyl Coenzyme A -> FADH2 + 2,4,7,10,13-Hexadecapentaenoyl Coenzyme A  (mitochondria)
   Genes: ACADVL
   Evidence: PMID 17374501

155. Fatty Acid Beta Oxidation (C16:5->C16:4), Mitochondrial
   H+ + NADPH + 2,4,7,10,13-Hexadecapentaenoyl Coenzyme A -> NADP+ + 3,7,10,13-Hexadecatetraenoyl Coenzyme A  (mitochondria)
   Genes: DECR1
   Evidence: PMID 7818482

156. Isomerization (C16:4), Mitochondrial
   3,7,10,13-Hexadecatetraenoyl Coenzyme A -> 2,7,10,13-Hexadecatetraenoyl Coenzyme A  (mitochondria)
   Genes: ECI1
   Evidence: PMID 15351645

157. Fatty Acid Beta Oxidation (C16:4->C14:3), Mitochondrial
   CoA + H2O + NAD+ + 2,7,10,13-Hexadecatetraenoyl Coenzyme A -> acetyl-CoA + H+ + NADH + 5,8,11-Tetradecatrienoyl Coenzyme A  (mitochondria)
   Genes: HADHA and HADHB
   Evidence: PMID 20195903, 20490924, 17143551

158. Beta Oxidation of Long Chain Fatty Acid, EC 4.2.1.74
   (7Z,10Z,13Z,16Z)-docosatetraenoyl-CoA + CoA + FAD + H2O + NAD+ -> acetyl-CoA + arachidonyl-CoA + FADH2 + H+ + NADH  (mitochondria)
   Genes: ACADM or ACADS
   MetaNetX MNXR99349

159. Beta Oxidation of Long Chain Fatty Acid, EC 1.3.99.3
   arachidonyl-CoA + 9 CoA + 5 FAD + 9 H2O + 9 NAD+ -> 10 acetyl-CoA + 5 FADH2 + 9 H+ + 9 NADH  (mitochondria)
   Genes: ACADM or ACADS
   Evidence: PMID 2565344, 3035565
   MetaNetX MNXR99340

160. Acyl Coenzyme A Oxidase, EC 1.3.3.6
   arachidonyl-CoA + O2 -> 2-trans-cis,cis,cis,cis-4,8,11,14-eicosapentaenoyl-CoA + H2O2  (mitochondria)
   Genes: ACOX1
   Evidence: PMID 10407780, 7775433

161. Beta Oxidation of Long Chain Fatty Acid, EC 4.2.1.74
   (4Z,7Z,10Z,13Z,16Z,19Z)-docosahexaenoyl-CoA + CoA + H2O + NAD+ -> (5Z,8Z,11Z,14Z,17Z)-eicosapentaenoyl-CoA + acetyl-CoA + H+ + NADH  (mitochondria)
   Genes: (ACADL and ECI1 and ECH1 and DECR1 and HADHA and HADHB) or (ACADL and ECI2 and ECH1 and DECR1 and HADHA and HADHB) or (ACAD9 and ECI1 and ECH1 and DECR1 and HADHA and HADHB) or (ACAD9 and ECI2 and ECH1 and DECR1 and HADHA and HADHB)
   Evidence: PMID 2565344, 3035565
   MetaNetX MNXR99356

162. Beta Oxidation of Fatty Acid, EC 4.2.1.74
   (5Z,8Z,11Z,14Z,17Z)-eicosapentaenoyl-CoA + CoA + H2O + NAD+ -> (6Z,9Z,12Z,15Z)-octadecatetraenoyl-CoA + acetyl-CoA + H+ + NADH  (mitochondria)
   Genes: ACADM or ACADS
   MetaNetX MNXR99344

163. Beta Oxidation of Long Chain Fatty Acid, EC 4.2.1.74
   (15Z)-tetracosenoyl-CoA + 3 CoA + 3 FAD + 3 H2O + 3 NAD+ -> 3 acetyl-CoA + 3 FADH2 + 3 H+ + 3 NADH + oleoyl-CoA  (peroxisome)
   Genes: (ACAA1 and HSD17B4 and ACOX1) or (ACAA1 and EHHADH and ACOX1)
   MetaNetX MNXR99361

164. Beta Oxidation of Long Chain Fatty Acid, EC 4.2.1.74
   (9Z,12Z,15Z,18Z)-tetracosatetraenoyl-CoA + CoA + FAD + H2O + NAD+ -> acetyl-CoA + FADH2 + H+ + NADH + (7Z,10Z,13Z,16Z)-docosatetraenoyl-CoA  (peroxisome)
   Genes: (ACAA1 and HSD17B4 and ACOX1) or (ACAA1 and EHHADH and ACOX1)
   MetaNetX MNXR99363

165. Beta Oxidation of Long Chain Fatty Acid, EC 4.2.1.74
   (9Z,12Z,15Z,18Z,21Z)-tetracosapentaenoyl-CoA + CoA + FAD + H2O + NAD+ -> acetyl-CoA + FADH2 + H+ + NADH + (7Z,10Z,13Z,16Z,19Z)-docosapentaenoyl-CoA  (peroxisome)
   Genes: (ACAA1 and HSD17B4 and ACOX1) or (ACAA1 and EHHADH and ACOX1)
   MetaNetX MNXR99364

166. Beta Oxidation of Long Chain Fatty Acid, EC 4.2.1.74
   (6Z,9Z,12Z,15Z,18Z)-tetracosapentaenoyl-CoA + CoA + FAD + H2O + NAD+ -> (4Z,7Z,10Z,13Z,16Z)-docosapentaenoyl-CoA + acetyl-CoA + FADH2 + H+ + NADH  (peroxisome)
   Genes: (ACAA1 and HSD17B4 and ACOX1) or (ACAA1 and EHHADH and ACOX1)
   MetaNetX MNXR99365

167. Beta Oxidation of Long Chain Fatty Acid, EC 4.2.1.74
   (4Z,7Z,10Z,13Z,16Z)-docosapentaenoyl-CoA + CoA + FAD + H2O + NAD+ -> acetyl-CoA + FADH2 + H+ + NADH + (5Z,8Z,11Z,14Z,17Z)-eicosapentaenoyl-CoA  (peroxisome)
   Genes: (ACAA1 and HSD17B4 and ACOX1) or (ACAA1 and EHHADH and ACOX1)
   MetaNetX MNXR99352

168. Beta Oxidation of Long Chain Fatty Acid, EC 4.2.1.74
   CoA + H2O + NAD+ + (5Z,8Z,11Z,14Z,17Z)-eicosapentaenoyl-CoA -> acetyl-CoA + H+ + NADH + (6Z,9Z,12Z,15Z)-octadecatetraenoyl-CoA  (peroxisome)
   Genes: (ACAA1 and EHHADH and ACOX1) or (ACAA1 and HSD17B4 and ACOX1)
   MetaNetX MNXR99344

169. Beta Oxidation of Long Chain Fatty Acid, EC 4.2.1.74
   5 CoA + FAD + 5 H2O + 5 NAD+ + (6Z,9Z,12Z,15Z)-octadecatetraenoyl-CoA -> 5 acetyl-CoA + FADH2 + 5 H+ + 5 NADH + octanoyl-CoA  (peroxisome)
   Genes: (ACAA1 and HSD17B4 and ACOX1) or (ACAA1 and EHHADH and ACOX1)
   MetaNetX MNXR99331

170. Fatty Acid Beta Oxidation (C18:4->C16:4), Peroxisomal
   CoA + FAD + H2O + NAD+ + (6Z,9Z,12Z,15Z)-octadecatetraenoyl-CoA -> acetyl-CoA + FADH2 + H+ + NADH + 4,7,10,13-Hexadecatetraenoyl Coenzyme A  (peroxisome)
   Genes: ACAA1 and EHHADH and HSD17B4 and ACOX1
   Evidence: PMID 20558530

171. Fatty Acid Beta Oxidation (C16:4->C16:5), Peroxisomal
   FAD + 4,7,10,13-Hexadecatetraenoyl Coenzyme A -> FADH2 + 2,4,7,10,13-Hexadecapentaenoyl Coenzyme A  (peroxisome)
   Genes: ACOX1
   Evidence: PMID 18536048, 17458872

172. Fatty Acid Beta Oxidation (C16:5->C16:4), Peroxisomal
   H+ + NADPH + 2,4,7,10,13-Hexadecapentaenoyl Coenzyme A -> NADP+ + 3,7,10,13-Hexadecatetraenoyl Coenzyme A  (peroxisome)
   Genes: DECR2
   Evidence: PMID 11514237

173. Isomerization (C16:4), Peroxisomal
   3,7,10,13-Hexadecatetraenoyl Coenzyme A -> 2,7,10,13-Hexadecatetraenoyl Coenzyme A  (peroxisome)
   Genes: EHHADH or ECI2
   Evidence: PMID 1495956, 2303409, 10419495, 3582650

174. Fatty Acid Beta Oxidation (C16:4->C14:3), Peroxisomal
   CoA + H2O + NAD+ + 2,7,10,13-Hexadecatetraenoyl Coenzyme A -> acetyl-CoA + H+ + NADH + 5,8,11-Tetradecatrienoyl Coenzyme A  (peroxisome)
   Genes: ACAA1 and EHHADH and HSD17B4
   Evidence: PMID 7876265, 20558530

175. Fatty Acid Beta Oxidation (C14:3->C12:3), Peroxisomal
   CoA + FAD + H2O + NAD+ + 5,8,11-Tetradecatrienoyl Coenzyme A -> acetyl-CoA + FADH2 + H+ + NADH + 3,6,9-Dodecatrienoyl Coenzyme A  (peroxisome)
   Genes: ACAA1 and EHHADH and HSD17B4 and ACOX1
   Evidence: PMID 20558530

176. Isomerization (C12:3), Peroxisomal
   3,6,9-Dodecatrienoyl Coenzyme A -> 2,6,9-Dodecatrienoyl Coenzyme A  (peroxisome)
   Genes: EHHADH or ECI2
   Evidence: PMID 1495956, 2303409, 10419495, 3582650

177. Fatty Acid Beta Oxidation (C12:3->C10:2), Peroxisomal
   CoA + H2O + NAD+ + 2,6,9-Dodecatrienoyl Coenzyme A -> acetyl-CoA + H+ + NADH + 4,7-Decadienoyl Coenzyme A  (peroxisome)
   Genes: ACAA1 and EHHADH and HSD17B4
   Evidence: PMID 20558530, 20064629

178. Fatty Acid Beta Oxidation (C10:2->C10:3), Peroxisomal
   FAD + 4,7-Decadienoyl Coenzyme A -> FADH2 + 2,4,7-Decatrienoyl Coenzyme A  (peroxisome)
   Genes: ACOX1
   Evidence: PMID 18536048, 17458872

179. Fatty Acid Beta Oxidation (C10:3->C10:2), Peroxisomal
   H+ + NADPH + 2,4,7-Decatrienoyl Coenzyme A -> NADP+ + 3,7-Decadienoyl Coenzyme A  (peroxisome)
   Genes: DECR2
   Evidence: PMID 11514237

180. Isomerization (C10:2), Peroxisomal
   3,7-Decadienoyl Coenzyme A -> 2,7-Decadienoyl Coenzyme A  (peroxisome)
   Genes: EHHADH or ECI2
   Evidence: PMID 1495956, 2303409, 10419495, 3582650

181. Fatty Acid Beta Oxidation (C10:2->C8:1), Peroxisomal
   CoA + H2O + NAD+ + 2,7-Decadienoyl Coenzyme A -> acetyl-CoA + H+ + NADH + 5-Octenoyl Coenzyme A  (peroxisome)
   Genes: ACAA1 and EHHADH and HSD17B4
   Evidence: PMID 20558530

182. Fatty Acid Beta Oxidation (C8:1->C6:1), Peroxisomal
   CoA + FAD + H2O + NAD+ + 5-Octenoyl Coenzyme A -> acetyl-CoA + FADH2 + H+ + NADH + 3-Hexenoyl Coenzyme A  (peroxisome)
   Genes: ACAA1 and EHHADH and HSD17B4 and ACOX1
   Evidence: PMID 20558530

183. Isomerization (C6:1), Peroxisomal
   3-Hexenoyl Coenzyme A -> (2E)-hexenoyl-CoA  (peroxisome)
   Genes: EHHADH or ECI2
   Evidence: PMID 1495956, 2303409, 10419495, 3582650

184. Fatty Acid Beta Oxidation (C6:1->C4:0), Peroxisomal
   (2E)-hexenoyl-CoA + CoA + H2O + NAD+ -> acetyl-CoA + butyryl-CoA + H+ + NADH  (peroxisome)
   Genes: ACAA1 and EHHADH and HSD17B4
   Evidence: PMID 20064629

185. Fatty Acid Beta Oxidation (C22:5->C22:6), Peroxisomal
   (4Z,7Z,10Z,13Z,16Z)-docosapentaenoyl-CoA + FAD -> FADH2 + 2,4,7,10,13,16-Docosahexenoyl Coenzyme A  (peroxisome)
   Genes: ACOX1
   Evidence: PMID 18536048, 17458872

186. Fatty Acid Beta Oxidation (C22:6->C22:5), Peroxisomal
   H+ + NADPH + 2,4,7,10,13,16-Docosahexenoyl Coenzyme A -> NADP+ + 3,7,10,13,16-Docosapentenoyl Coenzyme A  (peroxisome)
   Genes: DECR2
   Evidence: PMID 11514237

187. Isomerization (C22:5), Peroxisomal
   3,7,10,13,16-Docosapentenoyl Coenzyme A -> 2,7,10,13,16-Docosapentenoyl Coenzyme A  (peroxisome)
   Genes: EHHADH or ECI2
   Evidence: PMID 1495956, 2303409, 10419495, 3582650

188. Fatty Acid Beta Oxidation (C22:5->C20:4), Peroxisomal
   CoA + H2O + NAD+ + 2,7,10,13,16-Docosapentenoyl Coenzyme A -> acetyl-CoA + H+ + NADH + 5,8,11,14-Eicosatetraenoyl Coenzyme A  (peroxisome)
   Genes: ACAA1 and EHHADH and HSD17B4
   Evidence: PMID 20064629

189. Fatty Acid Beta Oxidation (C20:4->C20:5), Peroxisomal
   FAD + 5,8,11,14-Eicosatetraenoyl Coenzyme A -> FADH2 + 2,5,8,11,14-Eicosapentaenoyl Coenzyme A  (peroxisome)
   Genes: ACOX1
   Evidence: PMID 18536048, 17458872

190. Fatty Acid Beta Oxidation (C20:5->C18:4), Peroxisomal
   CoA + H2O + NAD+ + 2,5,8,11,14-Eicosapentaenoyl Coenzyme A -> acetyl-CoA + H+ + NADH + 3,6,9,12-Octadecatetraenoyl Coenzyme A  (peroxisome)
   Genes: ACAA1 and EHHADH and HSD17B4
   Evidence: PMID 20064629

191. Isomerization (C18:4), Peroxisomal
   3,6,9,12-Octadecatetraenoyl Coenzyme A -> 2,6,9,12-Octadecatetraenoyl Coenzyme A  (peroxisome)
   Genes: EHHADH or ECI2
   Evidence: PMID 1495956, 2303409, 10419495, 3582650

192. Fatty Acid Beta Oxidation (C18:4->C16:3), Peroxisomal
   CoA + H2O + NAD+ + 2,6,9,12-Octadecatetraenoyl Coenzyme A -> acetyl-CoA + H+ + NADH + 4,7,10-Hexadecatrienoyl Coenzyme A  (peroxisome)
   Genes: ACAA1 and EHHADH and HSD17B4
   Evidence: PMID 20064629

193. Fatty Acid Beta Oxidation (C16:3->C16:4), Peroxisomal
   FAD + 4,7,10-Hexadecatrienoyl Coenzyme A -> FADH2 + 2,4,7,10-Hexadecatetraenoyl Coenzyme A  (peroxisome)
   Genes: ACOX1
   Evidence: PMID 18536048, 17458872

194. Fatty Acid Beta Oxidation (C16:4->C16:3), Peroxisomal
   H+ + NADPH + 2,4,7,10-Hexadecatetraenoyl Coenzyme A -> NADP+ + 3,7,10-Hexadecatrienoyl Coenzyme A  (peroxisome)
   Genes: DECR2
   Evidence: PMID 11514237

195. Isomerization (C16:3), Peroxisomal
   3,7,10-Hexadecatrienoyl Coenzyme A -> 2,7,10-Hexadecatrienoyl Coenzyme A  (peroxisome)
   Genes: EHHADH or ECI2
   Evidence: PMID 1495956, 2303409, 10419495, 3582650

196. Fatty Acid Beta Oxidation (C16:3->C14:2), Peroxisomal
   CoA + H2O + NAD+ + 2,7,10-Hexadecatrienoyl Coenzyme A -> acetyl-CoA + H+ + NADH + 5,8-Tetradecadienoyl Coenzyme A  (peroxisome)
   Genes: ACAA1 and EHHADH and HSD17B4
   Evidence: PMID 20558530

197. Fatty Acid Beta Oxidation (C14:2->C12:2), Peroxisomal
   CoA + FAD + H2O + NAD+ + 5,8-Tetradecadienoyl Coenzyme A -> acetyl-CoA + FADH2 + H+ + NADH + 3,6-Dodecadienoyl Coenzyme A  (peroxisome)
   Genes: ACAA1 and EHHADH and HSD17B4 and ACOX1
   Evidence: PMID 20558530

198. Isomerization (C12:2), Peroxisomal
   3,6-Dodecadienoyl Coenzyme A -> 2,6-Dodecadienoyl Coenzyme A  (peroxisome)
   Genes: EHHADH or ECI2
   Evidence: PMID 1495956, 2303409, 10419495, 3582650

199. Fatty Acid Beta Oxidation (C12:2->C10:1), Peroxisomal
   CoA + H2O + NAD+ + 2,6-Dodecadienoyl Coenzyme A -> 4-cis-decenoyl-CoA + acetyl-CoA + H+ + NADH  (peroxisome)
   Genes: ACAA1 and EHHADH and HSD17B4
   Evidence: PMID 20558530

200. MAR02818, EC 1.3.99.13
   4-cis-decenoyl-CoA + FAD -> 2-trans-4-cis-decadienoyl-CoA + FADH2  (peroxisome)
   Genes: ACOX3 or ACOX1
   Evidence: PMID 10407780, 11356167, 8973539, 18536048, 17458872

201. Fatty Acid Beta Oxidation (C10:2->C10:1), Peroxisomal
   2-trans-4-cis-decadienoyl-CoA + H+ + NADPH -> NADP+ + trans-3-decenoyl-CoA  (peroxisome)
   Genes: DECR2
   Evidence: PMID 11514237

202. Beta Oxidation of Long Chain Fatty Acid, EC 4.2.1.74
   (6Z,9Z,12Z,15Z,18Z,21Z)-tetracosahexaenoyl-CoA + CoA + FAD + H2O + NAD+ -> (4Z,7Z,10Z,13Z,16Z,19Z)-docosahexaenoyl-CoA + acetyl-CoA + FADH2 + H+ + NADH  (peroxisome)
   Genes: (ACAA1 and HSD17B4 and ACOX1) or (ACAA1 and EHHADH and ACOX1)
   MetaNetX MNXR99366

203. Beta Oxidation of Long Chain Fatty Acid, EC 4.2.1.74
   (4Z,7Z,10Z,13Z,16Z,19Z)-docosahexaenoyl-CoA + CoA + H2O + NAD+ -> acetyl-CoA + H+ + NADH + (5Z,8Z,11Z,14Z,17Z)-eicosapentaenoyl-CoA  (peroxisome)
   Genes: (ACAA1 and HSD17B4 and ACOX1) or (ACAA1 and EHHADH and ACOX1)
   MetaNetX MNXR99356

204. Beta Oxidation of Long Chain Fatty Acid, EC 4.2.1.74
   CoA + FAD + H2O + hexacosanoyl-CoA + NAD+ -> acetyl-CoA + FADH2 + H+ + NADH + tetracosanoyl-CoA  (peroxisome)
   Genes: (ACAA1 and HSD17B4 and ACOX1) or (ACAA1 and EHHADH and ACOX1)
   MetaNetX MNXR99367

205. Beta Oxidation of Long Chain Fatty Acid, EC 4.2.1.74
   2 CoA + 2 FAD + 2 H2O + 2 NAD+ + tetracosanoyl-CoA -> 2 acetyl-CoA + eicosanoyl-CoA + 2 FADH2 + 2 H+ + 2 NADH  (peroxisome)
   Genes: (ACAA1 and HSD17B4 and ACOX1) or (ACAA1 and EHHADH and ACOX1)
   MetaNetX MNXR99359

206. Beta Oxidation of Long Chain Fatty Acid, EC 4.2.1.74
   CoA + eicosanoyl-CoA + FAD + H2O + NAD+ -> acetyl-CoA + FADH2 + H+ + NADH + stearoyl-CoA  (peroxisome)
   Genes: (ACAA1 and HSD17B4 and ACOX1) or (ACAA1 and EHHADH and ACOX1)
   MetaNetX MNXR99337

207. Beta Oxidation of Long Chain Fatty Acid, EC 2.3.1.16
   CoA + FAD + H2O + NAD+ + stearoyl-CoA -> acetyl-CoA + FADH2 + H+ + NADH + palmitoyl-CoA  (peroxisome)
   Genes: (ACAA1 and HSD17B4 and ACOX1) or (ACAA1 and EHHADH and ACOX1)
   MetaNetX MNXR99314

208. Beta Oxidation of Long Chain Fatty Acid, EC 4.2.1.74
   4 CoA + 4 FAD + 4 H2O + 4 NAD+ + palmitoyl-CoA -> 4 acetyl-CoA + 4 FADH2 + 4 H+ + 4 NADH + octanoyl-CoA  (peroxisome)
   Genes: (ACAA1 and HSD17B4 and ACOX1) or (ACAA1 and EHHADH and ACOX1)
   MetaNetX MNXR99298

209. Palmitoyl Coenzyme A:L-Carnitine O-Palmitoyltransferase, EC 2.3.1.21
   L-carnitine + palmitoyl-CoA <-> CoA + L-palmitoylcarnitine  (peroxisome)
   Genes: CPT1A and CPT2
   Evidence: PMID 1735445, 1988962, 2355017, 6361812, 7892212
   MetaNetX MNXR96384

210. Fatty Acid Beta Oxidation (C16->C14), Peroxisomal
   CoA + FAD + H2O + NAD+ + palmitoyl-CoA -> acetyl-CoA + FADH2 + H+ + myristoyl-CoA + NADH  (peroxisome)
   Genes: ACAA1 and EHHADH and HSD17B4 and ACOX1
   Evidence: PMID 11411544, 7876265
   MetaNetX MNXR99296

211. Fatty Acid Beta Oxidation (C14->C12), Peroxisomal
   CoA + FAD + H2O + myristoyl-CoA + NAD+ -> acetyl-CoA + FADH2 + H+ + lauroyl-CoA + NADH  (peroxisome)
   Genes: ACAA1 and EHHADH and HSD17B4 and ACOX1
   Evidence: PMID 11411544
   MetaNetX MNXR99283

212. Fatty Acid Beta Oxidation (C12->C10), Peroxisomal
   CoA + FAD + H2O + lauroyl-CoA + NAD+ -> acetyl-CoA + decanoyl-CoA + FADH2 + H+ + NADH  (peroxisome)
   Genes: ACAA1 and EHHADH and HSD17B4 and ACOX1
   Evidence: PMID 11411544
   MetaNetX MNXR99274

213. Fatty Acid Beta Oxidation (C10->C8), Peroxisomal
   CoA + decanoyl-CoA + FAD + H2O + NAD+ -> acetyl-CoA + FADH2 + H+ + NADH + octanoyl-CoA  (peroxisome)
   Genes: ACAA1 and EHHADH and HSD17B4 and ACOX1
   Evidence: PMID 11411544
   MetaNetX MNXR99263

214. Fatty Acid Beta Oxidation (C24->C22), Peroxisomal
   CoA + FAD + H2O + NAD+ + tetracosanoyl-CoA -> acetyl-CoA + docosanoyl-CoA + FADH2 + H+ + NADH  (peroxisome)
   Genes: ACAA1 and EHHADH and HSD17B4 and ACOX1
   Evidence: PMID 2117919

215. Fatty Acid Beta Oxidation (C22->C20), Peroxisomal
   CoA + docosanoyl-CoA + FAD + H2O + NAD+ -> acetyl-CoA + eicosanoyl-CoA + FADH2 + H+ + NADH  (peroxisome)
   Genes: ACAA1 and EHHADH and HSD17B4 and ACOX1
   Evidence: PMID 11124748

216. Transport into the Mitochondria (Carnitine)
   hexacosanoylcarnitine [cytosol] <-> hexacosanoylcarnitine [mitochondria]
   Genes: SLC25A20
   MetaNetX MNXR100617

217. Heptadecanoate Transport into the Mitochondria, EC 1.1.1.88
   heptadecanoylcarnitine [cytosol] <-> heptadecanoylcarnitine [mitochondria]
   Genes: SLC25A20
   Evidence: PMID 14598172
   MetaNetX MNXR100687

218. Lecithin-Cholesterol Acyltransferase, EC 2.3.1.43
   cholesterol + PC-LD pool -> cholesterol-ester pool + 2-lysolecithin pool  (extracellular)
   Genes: LCAT
   Evidence: PMID 11435418, 11966470
   MetaNetX MNXR101020

219. Transport into the Mitochondria (Carnitine)
   tetracosanoylcarnitine [cytosol] <-> tetracosanoylcarnitine [mitochondria]
   Genes: SLC25A20
   MetaNetX MNXR101064

220. Transport into the Mitochondria (Carnitine), EC 4.4.1.5
   (6Z,9Z)-octadecadienoylcarnitine [cytosol] <-> (6Z,9Z)-octadecadienoylcarnitine [mitochondria]
   Genes: SLC25A20
   MetaNetX MNXR101102

221. Transport into the Mitochondria (Carnitine)
   linoleic-carnitine [cytosol] <-> linoleic-carnitine [mitochondria]
   Genes: SLC25A20
   MetaNetX MNXR101106

222. Transport into the Mitochondria (Carnitine)
   gamma-linolenoylcarnitine [cytosol] <-> gamma-linolenoylcarnitine [mitochondria]
   Genes: SLC25A20
   MetaNetX MNXR101113

223. Malonyl Coenzyme A-Acp Transacylase, Mitochondrial, EC 2.3.1.39
   malonyl-CoA + [ACP] <-> CoA + malonyl-[ACP]  (mitochondria)
   Genes: MCAT
   Evidence: PMID 12882974
   MetaNetX MNXR101421

224. Transport into the Mitochondria (Carnitine), EC 1.14.13.39
   (15Z)-tetracosenoylcarnitine [cytosol] <-> (15Z)-tetracosenoylcarnitine [mitochondria]
   Genes: SLC25A20
   MetaNetX MNXR102023

225. Transport into the Cytosol from Peroxisome (Carnitine)
   O-propanoylcarnitine [peroxisome] -> O-propanoylcarnitine [cytosol]
   Evidence: PMID 7654220
   MetaNetX MNXR102418

226. Transport into the Mitochondria from Cytosol (Carnitine)
   O-propanoylcarnitine [cytosol] <-> O-propanoylcarnitine [mitochondria]
   Genes: SLC25A20
   Evidence: PMID 7654220
   MetaNetX MNXR102418

227. Pentadecanoate Transport into the Mitochondria, EC 4.2.1.17
   pentadecanoylcarnitine [cytosol] <-> pentadecanoylcarnitine [mitochondria]
   Genes: SLC25A20
   Evidence: PMID 14598172
   MetaNetX MNXR103324

228. Peroxisomal Acyl Coenzyme A Thioesterase
   H2O + (3R)-phytanoyl-CoA -> CoA + H+ + (3R)-phytanic acid  (peroxisome)
   Genes: ACOT2
   Evidence: PMID 10944470
   MetaNetX MNXR103328

229. Transport into the Mitochondria (Carnitine), EC 2.4.99.7
   (6Z,9Z,12Z,15Z)-octadecatetraenoylcarnitine [cytosol] <-> (6Z,9Z,12Z,15Z)-octadecatetraenoylcarnitine [mitochondria]
   Genes: SLC25A20
   MetaNetX MNXR104603

230. Transport into the Mitochondria (Carnitine)
   (9Z,12Z,15Z,18Z,21Z)-tetracosapentaenoylcarnitine [cytosol] <-> (9Z,12Z,15Z,18Z,21Z)-tetracosapentaenoylcarnitine [mitochondria]
   Genes: SLC25A20
   MetaNetX MNXR104786

231. Transport into the Mitochondria (Carnitine), EC 3.6.1.15
   (6Z,9Z,12Z,15Z,18Z)-tetracosapentaenoylcarnitine [cytosol] <-> (6Z,9Z,12Z,15Z,18Z)-tetracosapentaenoylcarnitine [mitochondria]
   Genes: SLC25A20
   MetaNetX MNXR104790

232. Transport into the Mitochondria (Carnitine)
   (9Z,12Z,15Z,18Z)-tetracosatetraenoylcarnitine [cytosol] <-> (9Z,12Z,15Z,18Z)-tetracosatetraenoylcarnitine [mitochondria]
   Genes: SLC25A20
   MetaNetX MNXR104794

233. Transport into the Mitochondria (Carnitine), EC 1.11.1.7
   (5Z,8Z,11Z,14Z,17Z)-eicosapentaenoylcarnitine [cytosol] <-> (5Z,8Z,11Z,14Z,17Z)-eicosapentaenoylcarnitine [mitochondria]
   Genes: SLC25A20
   MetaNetX MNXR104904

234. Transport into the Mitochondria (Carnitine), EC 2.7.1.28
   tetradecenoylcarnitine(5) [cytosol] <-> tetradecenoylcarnitine(5) [mitochondria]
   Genes: SLC25A20
   MetaNetX MNXR104751

235. Long-Chain-Fatty-Acid---Coa Ligase, EC 6.2.1.3
   ATP + CoA + palmitolate -> AMP + PPi + (2E)-hexadecenoyl-CoA  (endoplasmic reticulum)
   Genes: ACSL4 or ACSL3 or ACSBG2 or SLC27A2 or ACSL1 or ACSL6 or ACSL5
   Evidence: PMID 8584017
   MetaNetX MNXR105452

236. Long-Chain-Fatty-Acid---Coa Ligase, EC 6.2.1.3
   ATP + CoA + 8 H+ + stearidonic acid -> AMP + PPi + stearoyl-CoA  (endoplasmic reticulum)
   Genes: ACSL4 or ACSL3 or ACSBG2 or SLC27A2 or ACSL1 or ACSL6 or ACSL5
   Evidence: PMID 8584017

237. Long-Chain-Fatty-Acid---Coa Ligase, EC 6.2.1.3
   ATP + CoA + linolenate -> AMP + gamma-linolenoyl-CoA + PPi  (endoplasmic reticulum)
   Genes: ACSL4 or ACSL3 or ACSBG2 or SLC27A2 or ACSL1 or ACSL6 or ACSL5
   Evidence: PMID 8584017
   MetaNetX MNXR105453

238. MAR03393, EC 3.3.2.9
   gamma-linolenoyl-CoA + H+ + malonyl-CoA -> CO2 + CoA + 3-oxo-dihomo-gamma-linolenoyl-CoA  (endoplasmic reticulum)
   Genes: ELOVL5 or ELOVL1 or ELOVL6 or ELOVL2
   Evidence: PMID 10970790

239. Long-Chain-Acyl Coenzyme A Dehydrogenase, EC 2.3.1.86
   3-oxooleoyl-CoA + CoA -> acetyl-CoA + palmitoleoyl-CoA  (mitochondria)
   Genes: HADHB or ACAA2

240. 3-Hydroxyacyl Coenzyme A Dehydrogenase, EC 1.1.1.35
   NAD+ + (3S)-3-hydroxylinoleoyl-CoA <-> H+ + NADH + 3-oxolinoleoyl-CoA  (cytosol)
   Evidence: PMID 7846063
   MetaNetX MNXR103448

241. Long-Chain-Fatty-Acid- Coenzyme A Ligase, EC 6.2.1.3
   ATP + CoA + linoleate -> AMP + linoleoyl-CoA + PPi  (mitochondria)
   Genes: ACSL4 or ACSL3 or ACSL1 or ACSL6 or ACSL5
   Evidence: PMID 10479480, 10675551, 11707336, 9784915

242. Beta Oxidation of Fatty Acid, EC 4.2.1.74
   5 CoA + 3 FAD + 5 H2O + linoleoyl-CoA + 5 NAD+ -> 5 acetyl-CoA + 3 FADH2 + 5 H+ + 5 NADH + octanoyl-CoA  (mitochondria)
   Genes: ACADM or ACADS
   MetaNetX MNXR99321

243. Fatty Acid Beta Oxidation (C18:2->C18:2Oh), Mitochondrial
   FAD + H2O + linoleoyl-CoA -> FADH2 + 3-Hydroxyoctadecadienoyl Coenzyme A  (mitochondria)
   Genes: ACADVL and HADHA
   Evidence: PMID 9510849

244. Transport of 3-Hydroxyoctadecadienoyl Coenzyme A from Mitochondria into Cytosol
   3-Hydroxyoctadecadienoyl Coenzyme A [mitochondria] <-> 3-Hydroxyoctadecadienoyl Coenzyme A [cytosol]
   Genes: DBI
   Evidence: PMID 20511713, 11859412, 16908521, 8001684

245. Long-Chain-Fatty-Acid- Coenzyme A Ligase, EC 6.2.1.3
   ATP + CoA + linoleate -> AMP + linoleoyl-CoA + PPi  (peroxisome)
   Genes: ACSL4 or ACSL3 or SLC27A2 or ACSL1 or ACSL6 or ACSL5
   Evidence: PMID 10479480, 10675551, 11707336, 9784915

246. Palmitoyl Coenzyme A:L-Carnitine O-Palmitoyltransferase, EC 2.3.1.21
   L-carnitine + linoleoyl-CoA -> CoA + linoleic-carnitine  (peroxisome)
   Genes: CPT1A and CPT2
   Evidence: PMID 1735445, 1988962, 2355017, 6361812, 7892212
   MetaNetX MNXR101105

247. 3-Hydroxyacyl Coenzyme A Dehydrogenase, EC 1.1.1.35
   NAD+ + (3S)-3-hydroxy-cis,cis-palmito-7,10-dienoyl-CoA <-> H+ + NADH + 3-oxo-cis,cis-7,10-hexadecadienoyl-CoA  (cytosol)
   Evidence: PMID 10407780, 7775433
   MetaNetX MNXR103515

248. 3-Hydroxyacyl Coenzyme A Dehydrogenase, EC 1.1.1.35
   NAD+ + 3(S)-hydroxy-(5Z,8Z)-tetradecadienoyl-CoA <-> H+ + NADH + 3-oxo-cis,cis-5,8-tetradecadienoyl-CoA  (cytosol)
   Evidence: PMID 11451959
   MetaNetX MNXR103516

249. 3-Hydroxyacyl Coenzyme A Dehydrogenase, EC 1.1.1.35
   NAD+ + (3S)-3-hydroxydodec-cis-6-enoyl-CoA <-> H+ + NADH + 3-oxolaur-6-cis-enoyl-CoA  (cytosol)
   Evidence: PMID 11451959
   MetaNetX MNXR103517

250. 3-Hydroxyacyl Coenzyme A Dehydrogenase, EC 1.1.1.35
   NAD+ + (S)-3-hydroxypalmitoleoyl-CoA <-> H+ + NADH + 3-oxopalmitoleoyl-CoA  (cytosol)
   Evidence: PMID 11427448, 7923814, 8319713, 9920399
   MetaNetX MNXR103757

251. 3-Hydroxyacyl Coenzyme A Dehydrogenase, EC 1.1.1.35
   NAD+ + cis-(3S)-hydroxytetradec-7-enoyl-CoA <-> H+ + NADH + 3-oxomyrist-7-enoyl-CoA  (cytosol)
   Evidence: PMID 11427448, 7923814, 8319713, 9920399
   MetaNetX MNXR103758

252. 3-Hydroxyacyl Coenzyme A Dehydrogenase, EC 1.1.1.35
   NAD+ + 3(S)-3-Hydroxydodecen-(5Z)-Oyl Coenzyme A <-> H+ + NADH + 3-Oxolaur-Cis-5-Enoyl Coenzyme A  (cytosol)
   Evidence: PMID 11427448
   MetaNetX MNXR103759

253. Long-Chain-Fatty-Acid- Coenzyme A Ligase, EC 6.2.1.3
   ATP + CoA + palmitolate -> AMP + palmitoleoyl-CoA + PPi  (mitochondria)
   Genes: ACSL4 or ACSL3 or ACSL1 or ACSL6 or ACSL5
   Evidence: PMID 10479480, 9784915

254. Long-Chain-Fatty-Acid- Coenzyme A Ligase, EC 6.2.1.3
   ATP + CoA + palmitolate -> AMP + palmitoleoyl-CoA + PPi  (peroxisome)
   Genes: ACSL4 or ACSL3 or SLC27A2 or ACSL1 or ACSL6 or ACSL5
   Evidence: PMID 10479480, 9784915

255. MAR03291, EC 1.3.99.3
   FADH2 + Trans,Cis-Dodeca-2,5-Dienoyl Coenzyme A <-> (5Z)-dodecenoyl-CoA + FAD  (mitochondria)
   Genes: ACADL or ACADM or ACOX1 or ACADSB
   Evidence: PMID 1047780, 11135616, 8973539

256. MAR03295, EC 1.3.99.3
   FADH2 + Trans,Cis-Dodeca-2,5-Dienoyl Coenzyme A <-> (5Z)-dodecenoyl-CoA + FAD  (peroxisome)
   Genes: ACOX3 or ACOX1
   Evidence: PMID 1047780, 11135616, 8973539

257. Enoyl Coenzyme A Hydratase, EC 4.2.1.17
   H2O + Trans,Cis-Dodeca-2,5-Dienoyl Coenzyme A <-> 3(S)-3-Hydroxydodecen-(5Z)-Oyl Coenzyme A  (mitochondria)
   Genes: HADHA or ECHS1 or HADHB
   Evidence: PMID 10407780, 7923814, 9568246, 9920399

258. 3-Hydroxyacyl Coenzyme A Dehydrogenase, EC 1.1.1.35
   NAD+ + 3(S)-3-Hydroxydodecen-(5Z)-Oyl Coenzyme A <-> H+ + NADH + 3-Oxolaur-Cis-5-Enoyl Coenzyme A  (mitochondria)
   Genes: HADHA or HSD17B10
   Evidence: PMID 11427448

259. Enoyl Coenzyme A Hydratase, EC 4.2.1.17
   H2O + Trans,Cis-Dodeca-2,5-Dienoyl Coenzyme A <-> 3(S)-3-Hydroxydodecen-(5Z)-Oyl Coenzyme A  (peroxisome)
   Genes: EHHADH
   Evidence: PMID 10407780, 7923814, 9568246, 9920399

260. 3-Hydroxyacyl Coenzyme A Dehydrogenase, EC 1.1.1.35
   NAD+ + 3(S)-3-Hydroxydodecen-(5Z)-Oyl Coenzyme A <-> H+ + NADH + 3-Oxolaur-Cis-5-Enoyl Coenzyme A  (peroxisome)
   Genes: EHHADH or HSD17B4
   Evidence: PMID 11427448

261. Acyl Coenzyme A Oxidase, EC 1.3.3.6
   cis,cis-myristo-5,8-dienoyl-CoA + O2 -> H2O2 + trans-2-cis,cis-5,8-tetradecatrienoyl-CoA  (mitochondria)
   Genes: ACOX1
   Evidence: PMID 10407780, 7775433

262. Dodecenoyl Coenzyme A Isomerase, EC 5.3.3.8
   trans-2-cis,cis-5,8-tetradecatrienoyl-CoA <-> (3E,5Z,8Z)-Tetradecatrienoyl Coenzyme A  (mitochondria)
   Genes: ECI1 or ECI2
   Evidence: PMID 10407780, 7775433

263. MAR03376, EC 2.3.1.16
   (3E,5Z,8Z)-Tetradecatrienoyl Coenzyme A <-> Trans-2-Cis,Cis-4,8-Tetradecatrienoyl Coenzyme A  (mitochondria)
   Genes: ECH1
   Evidence: PMID 10407780, 7775433

264. 2,4-Dienoyl Coenzyme A Reductase (NADPH), EC 1.3.1.34
   H+ + NADPH + Trans-2-Cis,Cis-4,8-Tetradecatrienoyl Coenzyme A <-> NADP+ + Trans-3-Cis-8-Tetradecadienoyl Coenzyme A  (mitochondria)
   Genes: DECR1
   Evidence: PMID 10407780, 7775433

265. Dodecenoyl Coenzyme A Isomerase, EC 5.3.3.8
   Trans-2-Cis-8-Tetradecadienoyl Coenzyme A <-> Trans-3-Cis-8-Tetradecadienoyl Coenzyme A  (mitochondria)
   Genes: ECI1 or ECI2
   Evidence: PMID 10407780, 7775433

266. Enoyl Coenzyme A Hydratase, EC 4.2.1.17
   H2O + Trans-2-Cis-8-Tetradecadienoyl Coenzyme A <-> (3S)-3-Hydroxy-Cis-8-Tetradecenoyl Coenzyme A  (mitochondria)
   Genes: HADHA or ECHS1 or HADHB
   Evidence: PMID 10407780, 7775433

267. 3-Hydroxyacyl Coenzyme A Dehydrogenase, EC 1.1.1.35
   NAD+ + (3S)-3-Hydroxy-Cis-8-Tetradecenoyl Coenzyme A <-> H+ + NADH + 3-Oxo-Cis-8-Tetradecenoyl Coenzyme A  (mitochondria)
   Genes: HADHA or HSD17B10
   Evidence: PMID 10407780, 7775433

268. Phytanate- Coenzyme A Ligase, EC 6.2.1.24
   ATP + CoA + (3S)-phytanic acid -> AMP + PPi + 3(S)-Phytanoyl Coenzyme A  (cytosol)
   Evidence: PMID 11356164
   MetaNetX MNXR103785

269. Phytanate- Coenzyme A Ligase, EC 6.2.1.24
   ATP + CoA + (3S)-phytanic acid -> AMP + PPi + 3(S)-Phytanoyl Coenzyme A  (peroxisome)
   Genes: SLC27A2
   Evidence: PMID 11356164

270. Phytanoyl Coenzyme A Dioxygenase, EC 1.14.11.18
   AKG + O2 + 3(S)-Phytanoyl Coenzyme A -> CO2 + succinate + 3(S)-2-Hydroxyphytanoyl Coenzyme A  (peroxisome)
   Genes: PHYH
   Evidence: PMID 8954107

271. MAR03385, EC 1.2.1.3
   3(S)-2-Hydroxyphytanoyl Coenzyme A <-> 2(S)-pristanal + formyl-CoA  (peroxisome)
   Genes: HACL1
   Evidence: PMID 10468558

272. Long-Chain-Aldehyde Dehydrogenase, EC 1.2.1.48
   2(S)-pristanal + H2O + NAD+ <-> 2 H+ + NADH + (2S)-pristanic acid  (peroxisome)
   Genes: ALDH3A2
   Evidence: PMID 11356164, 9662422
   MetaNetX MNXR95747

273. Long-Chain-Fatty-Acid- Coenzyme A Ligase, EC 6.2.1.3
   ATP + CoA + (2S)-pristanic acid -> (2S)-pristanoyl-CoA + AMP + PPi  (peroxisome)
   Genes: ACSL4 or ACSBG1 or ACOT2 or ACSL3 or ACSBG2 or SLC27A2 or ACSL1 or ACSL6 or ACOT4 or ACSL5
   Evidence: PMID 11060359, 11356164

274. Fatty Acid Activation (C15), Peroxisomal
   ATP + CoA + (2S)-pristanic acid -> AMP + PPi + Pristanoyl Coenzyme A  (peroxisome)
   Genes: SLC27A2
   Evidence: PMID 11591435, 10198260
   MetaNetX MNXR99180

275. Peroxisomal Lumped Long Chain Fatty Acid Oxidation, EC 3.1.4.17
   3 CoA + 2 FAD + 3 H2O + 3 NAD+ + Pristanoyl Coenzyme A -> acetyl-CoA + 2 FADH2 + 5 H+ + 3 NADH + 2 propanoyl-CoA + 4,8-Dimethylnonanoyl Coenzyme A  (peroxisome)
   Genes: ACAA1 and ACOX3 and EHHADH and HSD17B4
   Evidence: PMID 11591435, 12814641, 15599942, 1679347, 7487879, 8188243
   MetaNetX MNXR102497

276. Carnitine Dimethyl Nonanoyl Transferase, Revsible, Peroxisomal, EC 2.3.1.7
   L-carnitine + 4,8-Dimethylnonanoyl Coenzyme A <-> CoA + 4,8-dimethylnonanoylcarnitine  (peroxisome)
   Genes: CROT or CRAT
   Evidence: PMID 15464416, 7829107
   MetaNetX MNXR96377

277. Peroxisomal Acyl Coenzyme A Thioesterase
   H2O + Pristanoyl Coenzyme A -> CoA + H+ + (2S)-pristanic acid  (peroxisome)
   Genes: ACOT2
   Evidence: PMID 10944470
   MetaNetX MNXR103327

278. Fatty Acid Beta Oxidation (C15Br->C13Br), Peroxisomal
   CoA + FAD + H2O + NAD+ + Pristanoyl Coenzyme A -> 4,8,12-trimethyltridecanoyl-CoA + FADH2 + H+ + NADH + propanoyl-CoA  (peroxisome)
   Genes: ACAA1 and ACOX3 and EHHADH and HSD17B4
   Evidence: PMID 11591435

279. Fatty Acid Beta Oxidation (C13Br->C11Br), Peroxisomal
   4,8,12-trimethyltridecanoyl-CoA + CoA + FAD + H2O + NAD+ -> acetyl-CoA + FADH2 + H+ + NADH + 2,6,10-Trimethyl Undecanoyl Coenzyme A  (peroxisome)
   Genes: ACAA1 and ACOX3 and EHHADH and HSD17B4
   Evidence: PMID 11591435

280. Fatty Acid Beta Oxidation (C11Br->C9Br), Peroxisomal
   CoA + FAD + H2O + NAD+ + 2,6,10-Trimethyl Undecanoyl Coenzyme A -> FADH2 + H+ + NADH + propanoyl-CoA + 4,8-Dimethylnonanoyl Coenzyme A  (peroxisome)
   Genes: ACAA1 and ACOX3 and EHHADH and HSD17B4
   Evidence: PMID 11591435

281. MAR03390, EC 1.14.13.30
   (2R)-pristanic acid + ATP + CoA -> AMP + PPi + (2R)-pristanoyl-CoA  (cytosol)
   Evidence: PMID 11356164
   MetaNetX MNXR103786

282. MAR03394, EC 3.3.2.9
   H+ + NADPH + trans-2-cis,cis,cis-8,11,14-eicosatetraenoyl-CoA <-> dihomo-gamma-linolenoyl-CoA + NADP+  (endoplasmic reticulum)
   Genes: ELOVL1
   Evidence: PMID 10970790
   MetaNetX MNXR103789

283. MAR03494
   dihomo-gamma-linolenoyl-CoA + H+ + malonyl-CoA -> CO2 + CoA + 3-oxo-docosa-cis,cis,cis-10,13,16-trienoyl-CoA  (endoplasmic reticulum)
   Genes: ELOVL5 or ELOVL1 or ELOVL6 or ELOVL2
   Evidence: PMID 10970790

284. MAR03495, EC 6.2.1.3
   H+ + NADPH + 3-oxo-docosa-cis,cis,cis-10,13,16-trienoyl-CoA <-> NADP+ + 3(S)-hydroxy-10,13,16-all-cis-docosatrienoyl-CoA  (endoplasmic reticulum)
   Genes: ELOVL1
   Evidence: PMID 10970790

285. MAR03496, EC 1.3.1.70
   3(S)-hydroxy-10,13,16-all-cis-docosatrienoyl-CoA <-> H2O + trans,cis,cis,cis-2,10,13,16-docosatetraenoyl-CoA  (endoplasmic reticulum)
   Genes: ELOVL1
   Evidence: PMID 10970790

286. MAR03497, EC 2.3.1.16
   H+ + NADPH + trans,cis,cis,cis-2,10,13,16-docosatetraenoyl-CoA <-> 10,13,16-docosatrienoyl-CoA + NADP+  (endoplasmic reticulum)
   Genes: ELOVL1
   Evidence: PMID 10970790

287. MAR03399, EC 3.3.2.9
   (6Z,9Z,12Z,15Z)-octadecatetraenoyl-CoA + H+ + malonyl-CoA -> CO2 + CoA + 3-keto-eicosa-8,11,14,17-all-cis-tetraenoyl-CoA  (endoplasmic reticulum)
   Genes: ELOVL5 or ELOVL1 or ELOVL6 or ELOVL2
   Evidence: PMID 10970790

288. MAR03401, EC 3.1.3.59
   H+ + NADPH + 3-keto-eicosa-8,11,14,17-all-cis-tetraenoyl-CoA <-> NADP+ + 3(S)-hydroxy-all-cis-8,11,14,17-eicosatetraenoyl-CoA  (endoplasmic reticulum)
   Genes: ELOVL1
   Evidence: PMID 10970790

289. MAR03402
   3(S)-hydroxy-all-cis-8,11,14,17-eicosatetraenoyl-CoA <-> H2O + eicosa-(2E,8Z,11Z,14Z,17Z)-pentaenoyl-CoA  (endoplasmic reticulum)
   Genes: ELOVL1
   Evidence: PMID 10970790

290. MAR03395
   H+ + NADPH + eicosa-(2E,8Z,11Z,14Z,17Z)-pentaenoyl-CoA <-> (8Z,11Z,14Z,17Z)-eicosatetraenoyl-CoA + NADP+  (endoplasmic reticulum)
   Genes: ELOVL1
   Evidence: PMID 10970790

291. MAR03500
   (8Z,11Z,14Z,17Z)-eicosatetraenoyl-CoA + H+ + malonyl-CoA -> CO2 + CoA + 3-oxo-docosa-10,13,16,19-all-cis-tetraenoyl-CoA  (endoplasmic reticulum)
   Genes: ELOVL5 or ELOVL1 or ELOVL6 or ELOVL2
   Evidence: PMID 10970790

292. MAR03502, EC 6.2.1.3
   H+ + NADPH + 3-oxo-docosa-10,13,16,19-all-cis-tetraenoyl-CoA <-> NADP+ + 3(S)-hydroxy-docosa-10,13,16,19-all-cis-tetraenoyl-CoA  (endoplasmic reticulum)
   Genes: ELOVL1
   Evidence: PMID 10970790

293. MAR03504
   3(S)-hydroxy-docosa-10,13,16,19-all-cis-tetraenoyl-CoA <-> H2O + trans,cis,cis,cis,cis-2,10,13,16,19-docosapentaenoyl-CoA  (endoplasmic reticulum)
   Genes: ELOVL1
   Evidence: PMID 10970790

294. MAR03499, EC 1.1.1.35
   H+ + NADPH + trans,cis,cis,cis,cis-2,10,13,16,19-docosapentaenoyl-CoA <-> 10,13,16,19-docosatetraenoyl-CoA + NADP+  (endoplasmic reticulum)
   Genes: ELOVL1
   Evidence: PMID 10970790